output_orthofinder_from_CFT073 (PaulineGHG/aucomana): L-ornithine biosynthesis I
Organism: an organism or community that the file does not name
5 reactions and 5 genes.

- N-acetyl-L-ornithine + H2O → L-ornithine + acetate in the cytosol. Acetylornithine deacetylase, encoded by SF4034.
- 2-oxoglutarate + N-acetyl-L-ornithine ⇌ N-acetyl-L-glutamate 5-semialdehyde + L-glutamate in the cytosol. Acetylornithine aminotransferase, encoded by SF3378.
- N-acetyl-L-glutamate 5-semialdehyde + NADP+ + phosphate ⇌ H+ + N-acetylglutamyl-phosphate + NADPH in the cytosol. N-acetyl-gamma-glutamyl-phosphate reductase, encoded by SF4035.
- N-acetyl-L-glutamate + ATP ⇌ N-acetylglutamyl-phosphate + ADP in the cytosol. Acetylglutamate kinase, encoded by SF4036.
- L-glutamate + acetyl-CoA ⇌ H+ + N-acetyl-L-glutamate + coenzyme A in the cytosol. Amino-acid acetyltransferase, encoded by SF2829.

Genes: SF4036, SF4034, SF3378, SF4035, SF2829